# Cardiolipin Biosynthesis CL(i-12:0/a-13:0/16:0/21:0) (SMP0350480)

Organism: Homo sapiens
Category: Metabolite Pathway / Metabolic

## Summary
Cardiolipin (CL) is an important component of the inner mitochondrial membrane where it constitutes about 20% of the total lipid composition. It is essential for the optimal function of numerous enzymes that are involved in mitochondrial energy metabolism (Wikipedia). Cardiolipin biosynthesis occurs mainly in the mitochondria, but there also exists an alternative synthesis route for CDP-diacylglycerol that takes place in the endoplasmic reticulum. This second route may supplement this pathway. All membrane-localized enzymes are coloured dark green in the image. First, dihydroxyacetone phosphate (or glycerone phosphate) from glycolysis is used by the cytosolic enzyme glycerol-3-phosphate dehydrogenase [NAD(+)] to synthesize sn-glycerol 3-phosphate. Second, the mitochondrial outer membrane enzyme glycerol-3-phosphate acyltransferase esterifies an acyl-group to the sn-1 position of sn-glycerol 3-phosphate to form 1-acyl-sn-glycerol 3-phosphate (lysophosphatidic acid or LPA). Third, the enzyme 1-acyl-sn-glycerol-3-phosphate acyltransferase converts LPA into phosphatidic acid (PA or 1,2-diacyl-sn-glycerol 3-phosphate) by esterifying an acyl-group to the sn-2 position of the glycerol backbone. PA is then transferred to the inner mitochondrial membrane to continue cardiolipin synthesis. Fourth, magnesium-dependent phosphatidate cytidylyltransferase catalyzes the conversion of PA into CDP-diacylglycerol. Fifth, CDP-diacylglycerol--glycerol-3-phosphate 3-phosphatidyltransferase synthesizes phosphatidylglycerophosphate (PGP). Sixth, phosphatidylglycerophosphatase and protein-tyrosine phosphatase dephosphorylates PGP to form phosphatidylglycerol (PG). Last, cardiolipin synthase catalyzes the synthesis of cardiolipin by transferring a phosphatidyl group from a second CDP-diacylglycerol to PG. It requires a divalent metal cation cofactor.

## Proteins
Glycerol-3-phosphate dehydrogenase [NAD(+)], cytoplasmic (GPD1, P21695); 1-Acyl-sn-glycerol-3-phosphate acyltransferase epsilon (AGPAT5, Q9NUQ2); Phosphatidate cytidylyltransferase 2 (CDS2, O95674); CDP-diacylglycerol--glycerol-3-phosphate 3-phosphatidyltransferase, mitochondrial (PGS1, Q32NB8); Phosphatidylglycerophosphatase and protein-tyrosine phosphatase 1 (PTPMT1, Q8WUK0); Cardiolipin synthase (CRLS1, Q9UJA2); Glycerol-3-phosphate acyltransferase

## Genes in the diagram
GPAM

## Metabolites
Anteisotridecanoyl-CoA; CDP-DG(i-12:0/a-13:0); Coenzyme A; Cytidine monophosphate; Cytidine triphosphate; Dihydroxyacetone phosphate; Glycerol 3-phosphate; Hydrogen Ion; Isododecanoyl-CoA; LysoPA(i-12:0/0:0); NAD; NADH; PA(i-12:0/a-13:0); PG(16:0/16:0); PGP(i-12:0/a-13:0); Phosphate; Pyrophosphate; Water

## Reactions among these elements
1. Dihydroxyacetone phosphate + NADH => Glycerol 3-phosphate + NAD; enzyme: Glycerol-3-phosphate dehydrogenase [NAD(+)], cytoplasmic (GPD1)
2. Isododecanoyl-CoA + Glycerol 3-phosphate => Coenzyme A + LysoPA(i-12:0/0:0); enzyme: Glycerol-3-phosphate acyltransferase (GPAM)
3. LysoPA(i-12:0/0:0) + Anteisotridecanoyl-CoA => PA(i-12:0/a-13:0) + Coenzyme A; enzyme: 1-Acyl-sn-glycerol-3-phosphate acyltransferase epsilon (AGPAT5)
4. Cytidine triphosphate + PA(i-12:0/a-13:0) => Pyrophosphate + CDP-DG(i-12:0/a-13:0); enzyme: Phosphatidate cytidylyltransferase 2 (CDS2)
5. CDP-DG(i-12:0/a-13:0) + Glycerol 3-phosphate => PGP(i-12:0/a-13:0) + Cytidine monophosphate; enzyme: CDP-diacylglycerol--glycerol-3-phosphate 3-phosphatidyltransferase, mitochondrial (PGS1)

## References
PMID 16678169, PMID 21173190, PMID 22409430, PMID 18238778, PMID 24549054, PMID 7772607, PMID 14702039, PMID 17974005